NP_bin_17_pep (JianfengLiu1/Biohydrogen_GEMs_iMeta): Glycolysis / Gluconeogenesis
Organism: an organism or community that the file does not name
21 reactions and 22 genes.
The model file names no subsystems; reactions are grouped by the subsystem or pathway that their identifiers have in BiGG, VMH, KEGG or MetaCyc, so a group may be only a fragment of its pathway.

reaction | equation | compartment | EC | gene rule | PMID
Alcohol dehydrogenase (ethanol, NADP) | Ethanol + NADP+ <-> Acetaldehyde + H+ + NADPH | cytosol | 1.1.1.1, 1.1.1.184, 1.1.1.2, 1.1.1.21, 1.1.1.71 | NP_bin_17_GM000042 or NP_bin_17_GM000441 | -
Enolase | D-Glycerate 2-phosphate <-> H2O + Phosphoenolpyruvate | cytosol | 4.2.1.11 | NP_bin_17_GM001081 | -
Pyruvate kinase | ADP + H+ + Phosphoenolpyruvate -> ATP + Pyruvate | cytosol | 2.7.1.40 | NP_bin_17_GM001739 | -
Pyruvate dehydrogenase | CoA + NAD+ + Pyruvate -> Acetyl-CoA + CO2 + NADH | cytosol | 1.2.1.51, 1.2.4.1, 1.8.1.4, 2.3.1.12 | NP_bin_17_GM001343 | -
Pyruvate-ferredoxin oxidoreductase | CoA + 2 Oxidized ferredoxin + Pyruvate -> Acetyl-CoA + CO2 + 2 Reduced ferredoxin + H+ | cytosol | 1.2.7.1, 1.2.7.11 | NP_bin_17_GM001361 | -
Glucose 6 phosphate isomerase | Beta D glucose 6 phosphate <-> D-Fructose 6-phosphate | cytosol | 5.3.1.9 | NP_bin_17_GM001799 | -
Fructose 6-phosphate aldolase | D-Fructose 6-phosphate <-> Dihydroxyacetone + Glyceraldehyde 3-phosphate | cytosol | 4.1.2 | - | -
Fructose-bisphosphate aldolase | D-Fructose 1,6-bisphosphate <-> Dihydroxyacetone phosphate + Glyceraldehyde 3-phosphate | cytosol | 4.1.2.13 | NP_bin_17_GM001704 | -
Triose-phosphate isomerase | Dihydroxyacetone phosphate <-> Glyceraldehyde 3-phosphate | cytosol | 5.3.1.1 | NP_bin_17_GM000345 or NP_bin_17_GM000876 | -
Glyceraldehyde-3-phosphate dehydrogenase | Glyceraldehyde 3-phosphate + NAD+ + Phosphate <-> 3-Phospho-D-glyceroyl phosphate + H+ + NADH | cytosol | 1.2.1.12, 1.2.1.59 | NP_bin_17_GM000347 | -
Glyceraldehyde-3-phosphate dehydrogenase (NAD(P)+) (phosphorylating) | 3-Phospho-D-glyceroyl phosphate + H+ + NADPH -> Glyceraldehyde 3-phosphate + NADP+ + Phosphate | cytosol | 1.2.1.13, 1.2.1.59 | NP_bin_17_GM000347 | -
Phosphoglycerate kinase | 3-Phospho-D-glycerate + ATP <-> 3-Phospho-D-glyceroyl phosphate + ADP | cytosol | 2.7.2.3 | NP_bin_17_GM000346 or NP_bin_17_GM000876 | -
Phosphofructokinase | ATP + D-Fructose 6-phosphate -> ADP + D-Fructose 1,6-bisphosphate + H+ | cytosol | 2.7.1.11 | NP_bin_17_GM000644 or NP_bin_17_GM001494 | -
Glucose-6-phosphate isomerase | D-Glucose 6-phosphate <-> D-Fructose 6-phosphate | cytosol | 5.3.1.9 | NP_bin_17_GM001799 | -
Glucose-6-phosphateisomerase,glycosome | Alpha-D-glucose 6 phosphate <-> D-Fructose 6-phosphate | cytosol | - | NP_bin_17_GM001799 | -
Aldose 1-epimerase (glucose) | D-Glucose (glc__bD_c) <-> D-Glucose (glc__D_c) | cytosol | - | NP_bin_17_GM001214 | -
Hexokinase (D-glucose:ATP) | ATP + D-Glucose -> ADP + D-Glucose 6-phosphate + H+ | cytosol | 2.7.1.1, 2.7.1.2 | NP_bin_17_GM001487 | -
Glycine-cleavage complex | Dihydrolipolprotein H2S2X + NAD+ -> H+ + Lipoylprotein S2X + NADH | cytosol | 1.8.1.4 | NP_bin_17_GM001343 or (NP_bin_17_GM001340 and NP_bin_17_GM001341 and NP_bin_17_GM001343) | -
Phosphoenolpyruvate carboxykinase (GTP) | GTP + Oxaloacetate -> CO2 + GDP + Phosphoenolpyruvate | cytosol | 4.1.1.32 | NP_bin_17_GM000698 | -
Phosphoglucomutase | D-Glucose 1-phosphate <-> Alpha-D-glucose 6 phosphate | cytosol | 5.4.2.2, 5.4.2.5 | NP_bin_17_GM001668 | -
Phosphoglycerate mutase | D-Glycerate 2-phosphate <-> 3-Phospho-D-glycerate | cytosol | 5.4.2.1, 5.4.2.11, 5.4.2.12 | NP_bin_17_GM000344 or NP_bin_17_GM000708 | -

Genes: NP_bin_17_GM000042, NP_bin_17_GM000441, NP_bin_17_GM001081, NP_bin_17_GM001704, NP_bin_17_GM001799, NP_bin_17_GM001214, NP_bin_17_GM000347, NP_bin_17_GM001343, NP_bin_17_GM001340, NP_bin_17_GM001341, NP_bin_17_GM001487, NP_bin_17_GM000698, NP_bin_17_GM000644, NP_bin_17_GM001494, NP_bin_17_GM001668, NP_bin_17_GM000346, NP_bin_17_GM000876, NP_bin_17_GM000344, NP_bin_17_GM000708, NP_bin_17_GM001361, NP_bin_17_GM001739, NP_bin_17_GM000345